Propanoate metabolism in Escherichia coli O157 H7 str EC536
Subsystem of AGORA2 Escherichia coli O157 H7 str EC536, a genome-scale metabolic model of Escherichia coli O157 H7 str EC536, version 2.01. It holds 11 reactions and 13 genes.

- Acetoacetate + ATP + Coenzyme A -> Acetoacetyl-CoA + AMP + Diphosphate in the cytosol. Acetoacetyl Coenzyme A:Acetate Coa-Transferase (EC 6.2.1.16), encoded by EC536_RS0122860 and unknown gene. Rhea 16120; KEGG R01357; MetaNetX MNXR95136.
- Succinyl-CoA <-> (R)-methylmalonyl-CoA(5-) in the cytosol. Methylmalonyl-CoA mutase (EC 5.4.99.2), encoded by EC536_RS0126560. MetaNetX MNXR3604.
- 2-Oxobutanoate + Coenzyme A -> Formate + Propanoyl-CoA in the cytosol. 2-Oxobutanoate formate lyase (EC 2.3.1.54), encoded by (EC536_RS0114485 or EC536_RS0106655 or EC536_RS0123355) or EC536_RS0106655. MetaNetX MNXR3938.
- Water + Oxaloacetate + Propanoyl-CoA -> 2-methylcitrate(3-) + Coenzyme A + proton in the cytosol. 2-Methylcitrate Synthase (EC 2.3.3.5), encoded by EC536_RS0108400. Rhea 23783; KEGG R00931; MetaNetX MNXR101417.
- 2-methylcitrate(3-) -> (Z)-but-2-ene-1,2,3-tricarboxylate + Water in the cytosol. 2-methylcitrate dehydratase (EC 4.2.1.79), encoded by EC536_RS0108395. MetaNetX MNXR33677.
- (Z)-but-2-ene-1,2,3-tricarboxylate + Water -> (2S,3R)-3-hydroxybutane-1,2,3-tricarboxylate in the cytosol. 2-methylisocitrate dehydratase (EC 4.2.1.99), no gene assigned.
- (2S,3R)-3-hydroxybutane-1,2,3-tricarboxylate <-> Pyruvate + Succinate in the cytosol. methylisocitrate lyase (EC 4.1.3.30), encoded by EC536_RS0108405. MetaNetX MNXR3442.
- hydrogenphosphate + Propanoyl-CoA -> Coenzyme A + Propanoyl phosphate in the cytosol. Phosphate acetyltransferase (EC 2.3.1.8), encoded by EC536_RS0120730. MetaNetX MNXR4501.
- ADP + Propanoyl phosphate <-> ATP + Propionate in the cytosol. Propionate kinase (EC 2.7.2.1), encoded by (EC536_RS0120725 or EC536_RS0106650) or EC536_RS0106650. MetaNetX MNXR4375.
- ATP + Coenzyme A + Propionate -> ADP + hydrogenphosphate + Propanoyl-CoA in the cytosol. Acetate Coenzyme A Ligase (ADP-Forming) (EC 6.2.1.13), encoded by EC536_RS0105990 and EC536_RS0108390. MetaNetX MNXR95221.
- ATP + Coenzyme A + Propionate -> AMP + Propanoyl-CoA + Diphosphate in the cytosol. Acetyl Coenzyme A Synthase (Propionate) (EC 6.2.1.17), encoded by EC536_RS0108390. MetaNetX MNXR95222.

Genes: EC536_RS0122860, EC536_RS0105990, EC536_RS0108390, EC536_RS0108395, EC536_RS0108405, EC536_RS0108400, EC536_RS0126560, EC536_RS0114485, EC536_RS0106655, EC536_RS0123355, EC536_RS0120725, EC536_RS0106650, EC536_RS0120730